Alanine, aspartate and glutamate metabolism in Xylella fastidiosa 9a5c
Subsystem of Xylella fastidiosa 9a5c (ModelSEED/ProjectNotebooks), a genome-scale metabolic model of Xylella fastidiosa 9a5c. It holds 11 reactions and 11 genes.
The model file names no subsystems; reactions are grouped by the subsystem or pathway that their identifiers have in BiGG, VMH, KEGG or MetaCyc, so a group may be only a fragment of its pathway.

- Glyoxalate + L-Alanine ⇌ Pyruvate + Glycine in the cytosol. L-Alanine:glyoxylate aminotransferase (EC 2.6.1.44), encoded by GAP.
- L-Glutamine + D-fructose-6-phosphate ⇌ L-Glutamate + D-Glucosamine phosphate in the cytosol. L-Glutamine:D-fructose-6-phosphate aminotransferase (hexose (EC 2.6.1.16), encoded by peg_141.
- NAD + H2O + L-Glutamate ⇌ H+ + NADH + 2-Oxoglutarate + NH3 in the cytosol. L-Glutamate:NAD+ oxidoreductase (deaminating) (EC 1.4.1.2, 1.4.1.3, 1.4.1.4), encoded by peg_2077.
- 2-Oxoglutarate + L-Aspartate ⇌ Oxaloacetate + L-Glutamate in the cytosol. L-Aspartate:2-oxoglutarate aminotransferase (EC 2.6.1.1), encoded by peg_2382.
- ATP + L-Glutamate + NH3 → L-Glutamine + Phosphate + H+ + ADP in the cytosol. L-Glutamate:ammonia ligase (ADP-forming) (EC 6.3.1.2), encoded by peg_1835.
- L-Glutamine + H2O + ATP + L-Aspartate → PPi + AMP + L-Glutamate + L-Asparagine in the cytosol. L-aspartate:L-glutamine amido-ligase (AMP-forming) (EC 6.3.5.4), encoded by peg_118.
- 2 L-Glutamate + NADP ⇌ L-Glutamine + H+ + NADPH + 2-Oxoglutarate in the cytosol. L-Glutamate:NADP+ oxidoreductase (transaminating) (EC 1.4.1.13), encoded by peg_2694.
- H2O + L-Asparagine → NH3 + L-Aspartate in the cytosol. L-Asparagine amidohydrolase (EC 3.5.1.1, 3.5.1.38), encoded by peg_1090.
- ATP + Citrulline + L-Aspartate ⇌ L-Argininosuccinate + PPi + AMP in the cytosol. L-Citrulline:L-aspartate ligase (AMP-forming) (EC 6.3.4.5), encoded by peg_996.
- L-Argininosuccinate ⇌ L-Arginine + Fumarate in the cytosol. N-(L-Argininosuccinate) arginie-lyase (EC 4.3.2.1), encoded by peg_1000.
- H2O + O2 + L-Aspartate → H2O2 + Oxaloacetate + NH3 in the cytosol. L-Aspartic acid:oxygen oxidoreductase (deaminating) (EC 1.4.3.16, 1.4.3.2), encoded by peg_1917.

Genes: peg_141, peg_1090, peg_996, peg_2077, peg_1835, peg_1000, peg_118, GAP, peg_2382, peg_1917, peg_2694